One subsystem of Cecum.out.p_ctg.gfa.seq.fa.len.circular.fa.152 (ParkinsonLab/ChickenGIT_modeling), a genome-scale metabolic model of an organism or community that the file does not name: 4 reactions and 4 genes.

reaction | equation | compartment | EC | gene rule | PMID
Phosphoenolpyruvate:UDP-N-acetyl-D-glucosamine 1-carboxyvinyl-transferase | Phosphoenolpyruvate + UDP-N-acetylglucosamine => Phosphate + UDP-N-acetylglucosamine enolpyruvate | cytosol | 2.5.1.7 | Cecum_out_p_ctg_gfa_seq_fa_len_circular__386963_388207 | -
UDP-N-acetylmuramate:L-alanine ligase (ADP-forming) | ATP + L-Alanine + UDP-MurNAc => H+ + ADP + Phosphate + UDP-N-acetylmuramoyl-L-alanine | cytosol | 6.3.2.8 | Cecum_out_p_ctg_gfa_seq_fa_len_circular__391966_393237 | -
UDP-N-acetylmuramoyl-L-alanine:D-glutamate ligase(ADP-forming) | ATP + D-Glutamate + UDP-N-acetylmuramoyl-L-alanine => H+ + ADP + Phosphate + UDP-N-acetylmuramoyl-L-alanyl-D-glutamate | cytosol | 6.3.2.9 | Cecum_out_p_ctg_gfa_seq_fa_len_circular__384475_385767 | -
UDP-N-acetylmuramoyl-L-alanyl-D-glutamate:L-lysine gamma-ligase (ADP-forming) | ATP + L-Lysine + UDP-N-acetylmuramoyl-L-alanyl-D-glutamate => H+ + ADP + Phosphate + UDP-N-acetylmuramoyl-L-alanyl-D-glutamyl-L-lysine | cytosol | 6.3.2.7 | Cecum_out_p_ctg_gfa_seq_fa_len_circular__382033_383460 | -

Subsystem: UDP-N-acetylmuramoyl-pentapeptide biosynthesis II (lysine-containing)